Cardiolipin Biosynthesis CL(10:0/i-16:0/i-17:0/18:2(9Z,11Z)) (SMP0605092)

Organism: Rattus norvegicus
Category: Metabolite Pathway / Metabolic
Propagated by homology from SMP0181817

Description:
Cardiolipin (CL) is an important component of the inner mitochondrial membrane where it constitutes about 20% of the total lipid composition. It is essential for the optimal function of numerous enzymes that are involved in mitochondrial energy metabolism (Wikipedia). Cardiolipin biosynthesis occurs mainly in the mitochondria, but there also exists an alternative synthesis route for CDP-diacylglycerol that takes place in the endoplasmic reticulum. This second route may supplement this pathway. All membrane-localized enzymes are coloured dark green in the image. First, dihydroxyacetone phosphate (or glycerone phosphate) from glycolysis is used by the cytosolic enzyme glycerol-3-phosphate dehydrogenase [NAD(+)] to synthesize sn-glycerol 3-phosphate. Second, the mitochondrial outer membrane enzyme glycerol-3-phosphate acyltransferase esterifies an acyl-group to the sn-1 position of sn-glycerol 3-phosphate to form 1-acyl-sn-glycerol 3-phosphate (lysophosphatidic acid or LPA). Third, the enzyme 1-acyl-sn-glycerol-3-phosphate acyltransferase converts LPA into phosphatidic acid (PA or 1,2-diacyl-sn-glycerol 3-phosphate) by esterifying an acyl-group to the sn-2 position of the glycerol backbone. PA is then transferred to the inner mitochondrial membrane to continue cardiolipin synthesis. Fourth, magnesium-dependent phosphatidate cytidylyltransferase catalyzes the conversion of PA into CDP-diacylglycerol. Fifth, CDP-diacylglycerol--glycerol-3-phosphate 3-phosphatidyltransferase synthesizes phosphatidylglycerophosphate (PGP). Sixth, phosphatidylglycerophosphatase and protein-tyrosine phosphatase dephosphorylates PGP to form phosphatidylglycerol (PG). Last, cardiolipin synthase catalyzes the synthesis of cardiolipin by transferring a phosphatidyl group from a second CDP-diacylglycerol to PG. It requires a divalent metal cation cofactor.

References:
PMID 15057822, PMID 22673903, PMID 15489334, PMID 15632090